Path2Models BMID000000140321: Histidine metabolism
Organism: Marinithermus hydrothermalis (strain DSM 14884 / JCM 11576 / T1)
17 reactions and 26 genes.
The model assigns no subsystems; reactions are grouped by the KEGG pathway of their KEGG reaction, so a group may be only a fragment of its pathway. Arrows are two-way because the pipeline did not curate directions.

1. 4-imidazolone-5-propanoate amidohydrolase, EC 3.5.2.7
   H(+) + H2O + 4-Imidazolone-5-propanoate <-> H(+) + N-formimidoyl-L-glutamate(1-)  (intracellular)
   Genes: Marky_2056 or MetaCyc_GHEE_2114_MONOMER

2. N-Formimino-L-glutamate formiminohydrolase, EC 3.5.3.8
   H2O + N-formimidoyl-L-glutamate(1-) <-> formamide + L-glutamate  (intracellular)
   Genes: MetaCyc_GHEE_241_MONOMER

3. 5-Amino-2-oxopentanoate:2-oxoglutarate aminotransferase, EC 2.6.1.9
   3-(imidazol-4-yl)-2-oxopropyl phosphate(2-) + L-glutamate <-> L-histidinol phosphate(1-) + 2-oxoglutarate  (intracellular)
   Genes: Marky_0647 or MetaCyc_GHEE_673_MONOMER

4. R00270
   H(+) + H2O + 4-oxoglutaramate <-> H(+) + NH4(+) + 2-oxoglutarate  (intracellular)

5. L-histidine ammonia-lyase (urocanate-forming), EC 4.3.1.3
   NH4(+) + trans-urocanate <-> L-histidine zwitterion  (intracellular)
   Genes: Marky_1006 or MetaCyc_GHEE_1034_MONOMER

6. L-histidinal:NAD+ oxidoreductase, EC 1.1.1.23
   H2O + L-histidinal + NAD(+) <-> 2 H(+) + NADH(2-) + L-histidine zwitterion  (intracellular)
   Genes: Marky_1000 or MetaCyc_GHEE_1028_MONOMER

7. Imidazole acetaldehyde:NAD+ oxidoreductase, EC 1.2.1.3
   2 H(+) + NADH(2-) + imidazole-4-acetate <-> imidazole-4-acetaldehyde + H2O + NAD(+)  (intracellular)
   Genes: Marky_1255

8. L-Histidinol:NAD+ oxidoreductase, EC 1.1.1.23
   H(+) + NADH(2-) + L-histidinal <-> L-histidinol(1+) + NAD(+)  (intracellular)
   Genes: Marky_1000 or MetaCyc_GHEE_1028_MONOMER

9. L-Histidinol-phosphate phosphohydrolase, EC 3.1.3.15
   L-histidinol(1+) + phosphate <-> L-histidinol phosphate(1-) + H2O  (intracellular)
   Genes: Marky_1873 or MetaCyc_GHEE_674_MONOMER

10. R04558, EC 2.4.2.-, 4.1.3.-
   H(+) + D-erythro-1-(imidazol-4-yl)glycerol 3-phosphate(2-) + 5-amino-1-(5-phospho-D-ribosyl)imidazole-4-carboxamide(2-) + L-glutamate <-> 5-[(5-phospho-1-deoxy-D-ribulos-1-ylimino)methylamino]-1-(5-phospho-D-ribosyl)imidazole-4-carboxamide + L-glutamine zwitterion  (intracellular)
   Genes: Marky_1476 or Marky_0649 or MetaCyc_GHEE_675_MONOMER

11. N-(5'-Phospho-D-ribosylformimino)-5-amino-1- (5''-phospho-D-ribosyl)-4-imidazolecarboxamide ketol-isomerase, EC 5.3.1.16
   1-(5-phospho-D-ribosyl)-5-[(5-phospho-D-ribosylamino)methylideneamino]imidazole-4-carboxamide(4-) <-> 5-[(5-phospho-1-deoxy-D-ribulos-1-ylimino)methylamino]-1-(5-phospho-D-ribosyl)imidazole-4-carboxamide  (intracellular)
   Genes: Marky_0857 or MetaCyc_GHEE_885_MONOMER or MetaCyc_GHEE_1518_MONOMER

12. 4,5-Dihydro-4-oxo-5-imidazolepropanoate hydro-lyase, EC 4.2.1.49
   H(+) + 4-Imidazolone-5-propanoate <-> H(+) + H2O + trans-urocanate  (intracellular)
   Genes: Marky_2057 or MetaCyc_GHEE_2115_MONOMER

13. 1-(5-phospho-D-ribosyl)-ATP:diphosphate phospho-alpha-D-ribosyl-transferase, EC 2.4.2.17
   ATP + 5-phosphoribosyl diphosphate <-> diphosphate(3-) + 1-(5-phospho-D-ribosyl)-ATP  (intracellular)
   Genes: Marky_0138 or Marky_0139 or MetaCyc_GHEE_148_MONOMER

14. Phosphoribosyl-ATP pyrophosphohydrolase, EC 3.6.1.31
   H(+) + diphosphate(3-) + 1-(5-phosphoribosyl)-5'-AMP <-> 1-(5-phospho-D-ribosyl)-ATP + H2O  (intracellular)
   Genes: Marky_1477 or MetaCyc_GHEE_1519_MONOMER

15. D-erythro-1-(Imidazol-4-yl)glycerol 3-phosphate hydro-lyase, EC 4.2.1.19
   3-(imidazol-4-yl)-2-oxopropyl phosphate(2-) + H2O <-> D-erythro-1-(imidazol-4-yl)glycerol 3-phosphate(2-)  (intracellular)
   Genes: Marky_0648 or MetaCyc_GHEE_674_MONOMER

16. 1-(5-phospho-D-ribosyl)-AMP 1,6-hydrolase, EC 3.5.4.19
   1-(5-phospho-D-ribosyl)-5-[(5-phospho-D-ribosylamino)methylideneamino]imidazole-4-carboxamide(4-) <-> 1-(5-phosphoribosyl)-5'-AMP + H2O  (intracellular)
   Genes: Marky_1477 or MetaCyc_GHEE_1519_MONOMER

17. R04282
   H(+) + H2O + 4-Imidazolone-5-propanoate <-> H(+) + formyl-isoglutamine  (intracellular)

Genes: Marky_2056, MetaCyc_GHEE_2114_MONOMER, Marky_2057, MetaCyc_GHEE_2115_MONOMER, Marky_1006, MetaCyc_GHEE_1034_MONOMER, Marky_1255, Marky_0138, Marky_0139, MetaCyc_GHEE_148_MONOMER, Marky_1000, MetaCyc_GHEE_1028_MONOMER, Marky_1873, MetaCyc_GHEE_674_MONOMER, Marky_0647, MetaCyc_GHEE_673_MONOMER, Marky_0648, Marky_0857, MetaCyc_GHEE_885_MONOMER, MetaCyc_GHEE_1518_MONOMER, Marky_1477, MetaCyc_GHEE_1519_MONOMER, Marky_1476, Marky_0649, MetaCyc_GHEE_675_MONOMER, MetaCyc_GHEE_241_MONOMER